# Teichoic acid biosynthesis - Xanthomonas citri subsp. citri UI6
KEGG pathway xcj00552
Organism: Xanthomonas citri subsp. citri UI6 (Prokaryotes > Bacteria > other Gammaproteobacteria > Xanthomonas)
Genes are placed on KEGG's reference pathway by orthology. The organism may not use every step.
Class: Metabolism > Glycan biosynthesis and metabolism

Teichoic acids (TAs) are a class of cell surface glycopolymers found in the cell wall of Gram-positive bacteria. They are anionic polymers consisting of glycerol phosphate (GroP) or ribitol phosphate (RboP) repeat units linked by phosphodiester bonds. There are two types of teichoic acids: wall teichoic acid (WTA), which is attached to peptidoglycan by a disaccharide linkage unit, and lipoteichoic acid (LTA), which is attached to the plasma membrane by the Glc-DAG anchor. The repat units of both WTA and LTA may further be modified by glycosyl residues and/or D-alanine esters, generating structural variations.

Reactions:
di-trans,poly-cis-Undecaprenyl diphosphate => di-trans,poly-cis-Undecaprenyl phosphate. di-trans,poly-cis-Undecaprenyl diphosphate + H2O <=> di-trans,poly-cis-Undecaprenyl phosphate + Orthophosphate (R05627, EC 3.6.1.27). Catalysed by undecaprenyl-diphosphatase: J158_00318; undecaprenyl-diphosphatase: J158_01161.
N-Acetyl-alpha-D-glucosaminyl-diphospho-ditrans,octacis-undecaprenol + UDP-N-acetyl-D-mannosamine => N-Acetyl-beta-D-mannosaminyl-(1->4)-N-acetyl-alpha-D-glucosaminyl-diphospho-ditrans,octacis-undecaprenol. UDP-N-acetyl-D-mannosamine + N-Acetyl-alpha-D-glucosaminyl-diphospho-ditrans,octacis-undecaprenol <=> N-Acetyl-beta-D-mannosaminyl-(1->4)-N-acetyl-alpha-D-glucosaminyl-diphospho-ditrans,octacis-undecaprenol + UDP (R06129, EC 2.4.1.187). Catalysed by N-acetylglucosaminyldiphosphoundecaprenol N-acetyl-beta-D-mannosaminyltransferase: J158_00156.
